KBase model GCF_000284375.1: beta-Alanine metabolism
Organism: Bradyrhizobium japonicum USDA 6
6 reactions and 41 genes.
The model file names no subsystems; reactions are grouped by the subsystem or pathway that their identifiers have in BiGG, VMH, KEGG or MetaCyc, so a group may be only a fragment of its pathway.

reaction | equation | compartment | EC | gene rule | PMID
3-Oxopropanoate:NAD+ oxidoreductase (decarboxylating, CoA-acetylating) | NAD + CoA + 3-Oxopropanoate <=> NADH + CO2 + Acetyl-CoA | cytosol | 1.2.1.18, 1.2.1.27 | BJ6T_RS28255 | -
L-Alanine:3-oxopropanoate aminotransferase | L-Alanine + 3-Oxopropanoate <=> Pyruvate + beta-Alanine | cytosol | 2.6.1.18 | BJ6T_RS36770 | -
3-aminopropanal:NAD+ oxidoreductase | NADH + 2 H+ + beta-Alanine <=> H2O + NAD + 3-Aminopropanal | cytosol | 1.2.1.-, 1.2.1.19, 1.2.1.3 | BJ6T_RS24330 and BJ6T_RS18955 and BJ6T_RS19745 and BJ6T_RS08230 and BJ6T_RS28655 and BJ6T_RS40900 and BJ6T_RS23715 and BJ6T_RS28310 and BJ6T_RS29235 and BJ6T_RS03735 and BJ6T_RS33440 | -
(R)-Pantoate:beta-alanine ligase (AMP-forming) | ATP + beta-Alanine + Pantoate => PPi + AMP + 2 H+ + PAN | cytosol | 6.3.2.1 | BJ6T_RS38240 and BJ6T_RS21875 and BJ6T_RS37345 | -
3-Hydroxypropionyl-CoA hydro-lyase | 3-Hydroxypropanoyl-CoA <=> H2O + Acrylyl-CoA | cytosol | 4.2.1.116, 4.2.1.17 | BJ6T_RS35685 and BJ6T_RS22715 and BJ6T_RS40315 and BJ6T_RS41000 and BJ6T_RS00580 and BJ6T_RS11665 and BJ6T_RS36725 and BJ6T_RS06020 and BJ6T_RS34480 and BJ6T_RS02520 and BJ6T_RS33370 and BJ6T_RS00705 and BJ6T_RS06185 and BJ6T_RS32820 and BJ6T_RS19960 and BJ6T_RS32790 and BJ6T_RS16450 and BJ6T_RS17375 and BJ6T_RS00715 and BJ6T_RS34395 and BJ6T_RS40435 and BJ6T_RS17530 and BJ6T_RS32835 and BJ6T_RS17565 | -
L-aspartate 1-carboxy-lyase (beta-alanine-forming) | L-Aspartate + H+ => CO2 + beta-Alanine | cytosol | 4.1.1.11, 4.1.1.15 | BJ6T_RS37375 | -